One subsystem of Diaphorobacter-nitroreducens (paromita98/RECONSTRUCTION-OF-GENOME-SCALE-METABOLIC-MODEL), a genome-scale metabolic model of Diaphorobacter nitroreducens: 5 reactions.

- H2O + GTP => 2 H+ + Formate + 7,8-Dihydroneopterin 3'-triphosphate in the cytosol. GTP 7,8-8,9-dihydrolase (EC 3.5.4.16), no gene assigned.
- H2O + Formamidopyrimidine nucleoside triphosphate <=> H+ + Formate + 2,5-Diaminopyrimidine nucleoside triphosphate in the cytosol. formamidopyrimidine nucleoside triphosphate amidohydrolase (EC 3.5.4.16), no gene assigned.
- 2,5-Diaminopyrimidine nucleoside triphosphate <=> 2,5-Diamino-6-(5'-triphosphoryl-3',4'-trihydroxy-2'-oxopentyl)- amino-4-oxopyrimidine in the cytosol. 2,5-Diaminopyrimidine nucleoside triphosphate mutase (EC 3.5.4.16), no gene assigned.
- 2,5-Diamino-6-(5'-triphosphoryl-3',4'-trihydroxy-2'-oxopentyl)- amino-4-oxopyrimidine => H2O + 7,8-Dihydroneopterin 3'-triphosphate in the cytosol. 2-Amino-4-hydroxy-6-(erythro-1,2,3-trihydroxypropyl) dihydropteridine triphosphate hydrolase (EC 3.5.4.16), no gene assigned.
- H2O + GTP => H+ + Formamidopyrimidine nucleoside triphosphate in the cytosol. GTP 8,9-hydrolase (EC 3.5.4.16), no gene assigned.

Subsystem: tetrahydromonapterin biosynthesis